Lipid Metabolism in an organism or community that the file does not name
Subsystem of 1101_or_mb1_mdr_rdr_dp_mb2_lib_bz_fix (JorgeAEP/JorgeEspejel_MasterThesis), a genome-scale metabolic model of an organism or community that the file does not name. It holds 9 reactions and 5 genes.
The model file names no subsystems; reactions are grouped by the subsystem or pathway that their identifiers have in BiGG, VMH, KEGG or MetaCyc, so a group may be only a fragment of its pathway.

1. 3R-3-Hydroxybutanoyl-acyl-carrier-protein hydro-lyase
   R-3-Hydroxybutanoyl-acyl-carrier protein <-> But-2-enoyl-[acyl-carrier protein] + H2O  (cytosol)

2. 3R-3-Hydroxybutanoyl-acyl-carrier protein NADP oxidoreductase
   NADP+ + R-3-Hydroxybutanoyl-acyl-carrier protein <-> Acetoacetyl-ACP + H+ + NADPH  (cytosol)
   Genes: HAOEBK_03306

3. Alkaline phosphatase
   Dihydroxyacetone phosphate + H2O -> Dihydroxyacetone + Phosphate  (cytosol)
   Genes: HAOEBK_01451

4. 2-methylpropanoyl-CoA enzyme N6-dihydrolipoyllysine
   Dihydrolipoamide + Isobutyryl-CoA <-> S-(2-Methylpropanoyl)-dihydrolipoamide + CoA + H+  (cytosol)
   Genes: HAOEBK_01487

5. Glycerophosphodiester phosphodiesterase (Glycerophosphocholine)
   Sn-Glycero-3-phosphocholine + H2O -> Choline + Glycerol 3-phosphate + H+  (extracellular space)
   Genes: HAOEBK_03239

6. Glycerophosphodiester phosphodiesterase (Glycerophosphoethanolamine)
   Glycerophosphoglycerol + H2O -> Glycerol 3-phosphate + Glycerol + H+  (extracellular space)
   Genes: HAOEBK_03239

7. Glycerophosphodiester phosphodiesterase (Glycerophosphoserine)
   Glycerophosphoserine + H2O -> Glycerol 3-phosphate + H+ + L-Serine  (extracellular space)
   Genes: HAOEBK_03239

8. Glycerophosphodiester phosphodiesterase (Glycerophosphoglycerol)
   Glycerophosphoglycerol [extracellular space] + H2O [cytosol] -> Glycerol 3-phosphate [cytosol] + Glycerol [cytosol] + H+ [cytosol]
   Genes: HAOEBK_03239

9. Glycerol kinase (reversible)
   ATP + Glycerol -> ADP + Glycerol 3-phosphate + H+  (cytosol)
   Genes: HAOEBK_04824